Organism: Caenorhabditis elegans
Category: Metabolic

Summary
Phosphatidylcholines (PC) are a class of phospholipids that incorporate a phosphocholine headgroup into a diacylglycerol backbone. They are the most abundant phospholipid in eukaryotic cell membranes and has both structural and signalling roles. In eukaryotes, there exist two phosphatidylcholine biosynthesis pathways: the Kennedy pathway and the methylation pathway. The Kennedy pathway begins with the direct phosphorylation of free choline into phosphocholine followed by conversion into CDP-choline and subsequently phosphatidylcholine. It is the major synthesis route in animals. In the visualization, all enzymes that are dark green in colour are membrane-localized. The first reaction of the Kennedy pathway involves the cytosol-localized enzyme choline/ethanolamine kinase catalyzing the conversion of choline into phosphocholine. Second, choline-phosphate cytidylyltransferase, localized to the endoplasmic reticulum membrane, catalyzes the conversion of phosphocholine to CDP-choline. Last, choline/ethanolaminephosphotransferase catalyzes phosphatidylcholine biosynthesis from CDP-choline. It requires either magnesium or manganese ions as cofactors. A parallel Kennedy pathway forms phosphatidylethanolamine from ethanolamine. Phosphatidylethanolamines (PE) are a class of phospholipids that incorporate a phosphoric acid headgroup into a diacylglycerol backbone. They are the second most abundant phospholipid in eukaryotic cell membranes, and contrary to phosphatidylcholine, they are concentrated with phosphatidylserine in the cell membrane's inner leaflet. Phosphatidylethanolamine is also synthesized from phosphatidylserine at the mitochondrial inner membrane by phosphatidylserine decarboxylase. Phosphatidylserine, itself, is synthesized using a base-exchange reaction with phosphatidylcholine. This reaction is catalyzed by phosphatidylserine synthase which is located in the endoplasmic reticulum membrane.

Proteins
PhosphatidylSerine SYnthase (pssy-1, Q09643); Phosphocholine CYtidylylTransferase (pcyt-2.1, X5LPX5); Putative choline-phosphate cytidylyltransferase (pcyt-1, P49583); Phosphatidylserine decarboxylase proenzyme, mitochondrial (psd-1, Q10949); Choline/EthanolaminePhosphoTransferase (cept-1, G5EC09); Putative choline kinase B3 (ckb-3, P46560)

Metabolites
Adenosine diphosphate; Adenosine triphosphate; CDP-Choline; CDP-Ethanolamine; Carbon dioxide; Choline; Cytidine monophosphate; Cytidine triphosphate; DG(20:3(5Z,8Z,11Z)/20:4(5Z,8Z,11Z,14Z)/0:0); Ethanolamine; Hydrogen Ion; L-Serine; O-Phosphoethanolamine; PC(20:3(5Z,8Z,11Z)/20:4(5Z,8Z,11Z,14Z)); PE(20:3(5Z,8Z,11Z)/20:4(5Z,8Z,11Z,14Z)); PS(20:3(5Z,8Z,11Z)/20:4(5Z,8Z,11Z,14Z)); Phosphorylcholine; Pyrophosphate

Steps
1. Ethanolamine + Adenosine triphosphate => Adenosine diphosphate + Hydrogen Ion + O-Phosphoethanolamine; catalyst: Putative choline kinase B3 (ckb-3); EC 2.7.1.82
2. Cytidine triphosphate + O-Phosphoethanolamine => CDP-Ethanolamine + Pyrophosphate; catalyst: Phosphocholine CYtidylylTransferase (pcyt-2.1); EC 2.7.7.14
3. DG(20:3(5Z,8Z,11Z)/20:4(5Z,8Z,11Z,14Z)/0:0) + CDP-Ethanolamine => Cytidine monophosphate + PE(20:3(5Z,8Z,11Z)/20:4(5Z,8Z,11Z,14Z)); catalyst: Choline/EthanolaminePhosphoTransferase (cept-1)
4. Transport: PE(20:3(5Z,8Z,11Z)/20:4(5Z,8Z,11Z,14Z)) [Endoplasmic Reticulum Membrane] => PE(20:3(5Z,8Z,11Z)/20:4(5Z,8Z,11Z,14Z)) [Mitochondrial Inner Membrane]
5. Transport: PS(20:3(5Z,8Z,11Z)/20:4(5Z,8Z,11Z,14Z)) [Endoplasmic Reticulum Membrane] => PS(20:3(5Z,8Z,11Z)/20:4(5Z,8Z,11Z,14Z)) [Mitochondrial Inner Membrane]
6. PS(20:3(5Z,8Z,11Z)/20:4(5Z,8Z,11Z,14Z)) => Carbon dioxide + PE(20:3(5Z,8Z,11Z)/20:4(5Z,8Z,11Z,14Z)); catalyst: Phosphatidylserine decarboxylase proenzyme, mitochondrial (psd-1)
7. Choline + Adenosine triphosphate => Adenosine diphosphate + Phosphorylcholine; catalyst: Putative choline kinase B3 (ckb-3)
8. Cytidine triphosphate + Phosphorylcholine => CDP-Choline + Pyrophosphate; catalyst: Putative choline-phosphate cytidylyltransferase (pcyt-1); EC 2.7.7.15
9. DG(20:3(5Z,8Z,11Z)/20:4(5Z,8Z,11Z,14Z)/0:0) + CDP-Choline => Cytidine monophosphate + Hydrogen Ion + PC(20:3(5Z,8Z,11Z)/20:4(5Z,8Z,11Z,14Z)); catalyst: Choline/EthanolaminePhosphoTransferase (cept-1)
10. L-Serine + PC(20:3(5Z,8Z,11Z)/20:4(5Z,8Z,11Z,14Z)) => PS(20:3(5Z,8Z,11Z)/20:4(5Z,8Z,11Z,14Z)) + Choline; catalyst: PhosphatidylSerine SYnthase (pssy-1); EC 2.7.8.-

References
PMID 28978773, PMID 26121959

Pathway: Phosphatidylcholine/Phosphatidylethanolamine Biosynthesis PC(20:3(5Z,8Z,11Z)/20:4(5Z,8Z,11Z,14Z)) | PE(20:3(5Z,8Z,11Z)/20:4(5Z,8Z,11Z,14Z)) (SMP0100262, PW101289)